Cardiolipin Biosynthesis CL(8:0/10:0/14:0/14:0) (SMP0304244)

Organism: Mus musculus
Category: Metabolite Pathway / Metabolic

Description
Cardiolipin (CL) is an important component of the inner mitochondrial membrane where it constitutes about 20% of the total lipid composition. It is essential for the optimal function of numerous enzymes that are involved in mitochondrial energy metabolism (Wikipedia). Cardiolipin biosynthesis occurs mainly in the mitochondria, but there also exists an alternative synthesis route for CDP-diacylglycerol that takes place in the endoplasmic reticulum. This second route may supplement this pathway. All membrane-localized enzymes are coloured dark green in the image. First, dihydroxyacetone phosphate (or glycerone phosphate) from glycolysis is used by the cytosolic enzyme glycerol-3-phosphate dehydrogenase [NAD(+)] to synthesize sn-glycerol 3-phosphate. Second, the mitochondrial outer membrane enzyme glycerol-3-phosphate acyltransferase esterifies an acyl-group to the sn-1 position of sn-glycerol 3-phosphate to form 1-acyl-sn-glycerol 3-phosphate (lysophosphatidic acid or LPA). Third, the enzyme 1-acyl-sn-glycerol-3-phosphate acyltransferase converts LPA into phosphatidic acid (PA or 1,2-diacyl-sn-glycerol 3-phosphate) by esterifying an acyl-group to the sn-2 position of the glycerol backbone. PA is then transferred to the inner mitochondrial membrane to continue cardiolipin synthesis. Fourth, magnesium-dependent phosphatidate cytidylyltransferase catalyzes the conversion of PA into CDP-diacylglycerol. Fifth, CDP-diacylglycerol--glycerol-3-phosphate 3-phosphatidyltransferase synthesizes phosphatidylglycerophosphate (PGP). Sixth, phosphatidylglycerophosphatase and protein-tyrosine phosphatase dephosphorylates PGP to form phosphatidylglycerol (PG). Last, cardiolipin synthase catalyzes the synthesis of cardiolipin by transferring a phosphatidyl group from a second CDP-diacylglycerol to PG. It requires a divalent metal cation cofactor.

References
PMID 3027100, PMID 3755721, PMID 3015943, PMID 1721057, PMID 16682971, PMID 16141072